phaeogem Ectocarpus sp6 SP, a genome-scale metabolic model of Ectocarpus: subsystems with one or two reactions (part 3 of 11)

2-methylpropene degradation
1. Acetyl-CoA:acetyl-CoA C-acetyltransferase (ACETYL-COA-ACETYLTRANSFER-RXN)
   2 acetyl-CoA <-> acetoacetyl-CoA + coenzyme A  (cytosol)
   Genes: (Ecto_sp6_S_contig43_12239_1) or (Ecto_sp6_S_contig28_8347_1) or (Ecto_sp6_S_contig101_808_1) or (Ecto_sp6_S_contig58_14411_1) or (Ecto_sp6_S_contig13_2729_1) or (Ecto_sp6_S_contig8_17181_1) or (Ecto_sp6_S_contig3_8896_1)
2. 3-hydroxyacyl-CoA dehydrogenase (RXN-11662)
   (S)-3-hydroxybutanoyl-CoA + NAD+ <-> acetoacetyl-CoA + NADH + H+  (cytosol)
   Genes: (Ecto_sp6_S_contig8_17245_1 and Ecto_sp6_S_contig142_3719_1) or (Ecto_sp6_S_contig101_808_1) or (Ecto_sp6_S_contig3_8896_1) or (Ecto_sp6_S_contig39_11111_1) or (Ecto_sp6_S_contig45_12471_1) or (Ecto_sp6_S_contig8_17181_1) or (Ecto_sp6_S_contig63_15159_1) or (Ecto_sp6_S_contig1_229_1) or (Ecto_sp6_S_contig113_1619_1) or (Ecto_sp6_S_contig1_299_1) or (Ecto_sp6_S_contig23_7172_1) or (Ecto_sp6_S_contig8_17245_1)

jadomycin biosynthesis
1. Acetyl-CoA:carbon-dioxide ligase (ADP-forming) (ACETYL-COA-CARBOXYLTRANSFER-RXN)
   ATP + acetyl-CoA + hydrogencarbonate -> ADP + phosphate + malonyl-CoA + H+  (cytosol)
   Genes: (Ecto_sp6_S_contig8_17049_1) or (Ecto_sp6_S_contig8_17048_1) or (Ecto_sp6_S_contig17_4934_1) or (Ecto_sp6_S_contig75_16590_1) or (Ecto_sp6_S_contig112_1553_1) or (Ecto_sp6_S_contig202_6362_1) or (Ecto_sp6_S_contig8_17049_1 and Ecto_sp6_S_contig17_4935_1) or (Ecto_sp6_S_contig177_5090_1 and Ecto_sp6_S_contig202_6362_1) or (Ecto_sp6_S_contig9_18073_1) or (Ecto_sp6_S_contig8_17049_1 and Ecto_sp6_S_contig17_4934_1 and Ecto_sp6_S_contig17_4935_1)

fatty acid biosynthesis initiation (type I)
1. Acetyl-CoA:carbon-dioxide ligase (ADP-forming) (ACETYL-COA-CARBOXYLTRANSFER-RXN)
   ATP + acetyl-CoA + hydrogencarbonate -> ADP + phosphate + malonyl-CoA + H+  (cytosol)
   Genes: (Ecto_sp6_S_contig8_17049_1) or (Ecto_sp6_S_contig8_17048_1) or (Ecto_sp6_S_contig17_4934_1) or (Ecto_sp6_S_contig75_16590_1) or (Ecto_sp6_S_contig112_1553_1) or (Ecto_sp6_S_contig202_6362_1) or (Ecto_sp6_S_contig8_17049_1 and Ecto_sp6_S_contig17_4935_1) or (Ecto_sp6_S_contig177_5090_1 and Ecto_sp6_S_contig202_6362_1) or (Ecto_sp6_S_contig9_18073_1) or (Ecto_sp6_S_contig8_17049_1 and Ecto_sp6_S_contig17_4934_1 and Ecto_sp6_S_contig17_4935_1)

orcinol degradation
1. Acetylpyruvate acetylhydrolase (ACETYLPYRUVATE-HYDROLASE-RXN)
   acetylpyruvate + H2O -> pyruvate + acetate + H+  (cytosol)
   Genes: Ecto_sp6_S_contig10_633_1

phosphate acquisition
1. acid phosphatase (ACID-PHOSPHATASE-RXN)
   H2O + a phosphate monoester -> an alcohol + phosphate  (cytosol)
   Genes: (Ecto_sp6_S_contig213_6693_1 and Ecto_sp6_S_contig37_10791_1 and Ecto_sp6_S_contig6_14722_1) or (Ecto_sp6_S_contig6_14769_1) or (Ecto_sp6_S_contig308_9351_1 and Ecto_sp6_S_contig83_17551_1) or (Ecto_sp6_S_contig146_3845_1) or (Ecto_sp6_S_contig125_2394_1) or (Ecto_sp6_S_contig86_17737_1) or (Ecto_sp6_S_contig43_12241_1) or (Ecto_sp6_S_contig35_10480_1) or (Ecto_sp6_S_contig2_5746_1) or (Ecto_sp6_S_contig3_9104_1) or (Ecto_sp6_S_contig40_11697_1) or (Ecto_sp6_S_contig17_4939_1) or (Ecto_sp6_S_contig6_14818_1) or (Ecto_sp6_S_contig4_11556_1) or (Ecto_sp6_S_contig213_6693_1 and Ecto_sp6_S_contig37_10791_1) or (Ecto_sp6_S_contig275_8314_1 and Ecto_sp6_S_contig14_3401_1) or (Ecto_sp6_S_contig54_14019_1) or (Ecto_sp6_S_contig6_14722_1) or (Ecto_sp6_S_contig58_14336_1) or (Ecto_sp6_S_contig58_14337_1) or (Ecto_sp6_S_contig129_2606_1) or (Ecto_sp6_S_contig27_8201_1 and Ecto_sp6_S_contig35_10480_1) or (Ecto_sp6_S_contig58_14337_1 and Ecto_sp6_S_contig58_14336_1) or (Ecto_sp6_S_contig37_10790_1 and Ecto_sp6_S_contig213_6694_1)

L-cysteine biosynthesis I
1. serine O-acetyltransferase (SERINE-O-ACETTRAN-RXN)
   L-serine + acetyl-CoA -> O-acetyl-L-serine + coenzyme A  (cytosol)
   Genes: (Ecto_sp6_S_contig108_1131_1 and Ecto_sp6_S_contig108_1132_1) or (Ecto_sp6_S_contig28_8351_1) or (Ecto_sp6_S_contig19_5491_1) or (Ecto_sp6_S_contig46_12692_1) or (Ecto_sp6_S_contig46_12691_1) or (Ecto_sp6_S_contig108_1132_1) or (Ecto_sp6_S_contig108_1131_1)
2. O3-Acetyl-L-serine acetate-lyase (adding hydrogen sulfide) (ACSERLY-RXN)
   O-acetyl-L-serine + hydrogen sulfide -> acetate + H+ + L-cysteine  (cytosol)
   Genes: (Ecto_sp6_S_contig29_8653_1) or (Ecto_sp6_S_contig23_7077_1) or (Ecto_sp6_S_contig14_3417_1) or (Ecto_sp6_S_contig23_7160_1) or (Ecto_sp6_S_contig89_17921_1)

alkane biosynthesis I
1. acyl-ACP synthetase (ACYLACPSYNTH-RXN)
   a long-chain fatty acid + a soluble [acyl-carrier protein] + ATP -> a long-chain fatty acyl-[acyl-carrier protein] + AMP + diphosphate  (cytosol)
   Genes: Ecto_sp6_S_contig35_10490_1

mycobactin biosynthesis
1. acyl-ACP synthetase (ACYLACPSYNTH-RXN)
   a long-chain fatty acid + a soluble [acyl-carrier protein] + ATP -> a long-chain fatty acyl-[acyl-carrier protein] + AMP + diphosphate  (cytosol)
   Genes: Ecto_sp6_S_contig35_10490_1
2. RXN185E-16
   an [MbtD non-ribosomal peptide synthase] + malonyl-CoA -> coenzyme A + a malonyl-[MbtD non-ribosomal peptide synthase]  (cytosol)
   Genes: (Ecto_sp6_S_contig6_14686_1) or (Ecto_sp6_S_contig43_12242_1)

4-aminobenzoate biosynthesis II
1. 4-amino-4-deoxychorismate pyruvate-lyase (ADCLY-RXN)
   4-amino-4-deoxychorismate -> H+ + 4-aminobenzoate + pyruvate  (cytosol)
   Genes: Ecto_sp6_S_contig4_11555_1

4-aminobenzoate biosynthesis
1. chorismate:L-glutamine aminotransferase (PABASYN-RXN)
   chorismate + L-glutamine -> 4-amino-4-deoxychorismate + L-glutamate  (cytosol)
   Genes: Ecto_sp6_S_contig16_4412_1
2. 4-amino-4-deoxychorismate pyruvate-lyase (ADCLY-RXN)
   4-amino-4-deoxychorismate -> H+ + 4-aminobenzoate + pyruvate  (cytosol)
   Genes: Ecto_sp6_S_contig4_11555_1

purine deoxyribonucleosides degradation I
1. adenosine deaminase (ADDALT-RXN)
   2'-deoxyadenosine + H2O + H+ -> 2'-deoxyinosine + ammonium  (cytosol)
   Genes: (Ecto_sp6_S_contig131_2908_1 and Ecto_sp6_S_contig190_5614_1) or (Ecto_sp6_S_contig43_12224_1) or (Ecto_sp6_S_contig11_1228_1) or (Ecto_sp6_S_contig131_2908_1) or (Ecto_sp6_S_contig190_5614_1) or (Ecto_sp6_S_contig70_16220_1) or (Ecto_sp6_S_contig70_16221_1) or (Ecto_sp6_S_contig51_13575_1) or (Ecto_sp6_S_contig23_7253_1) or (Ecto_sp6_S_contig12_2088_1)

purine deoxyribonucleosides degradation II
1. adenosine deaminase (ADDALT-RXN)
   2'-deoxyadenosine + H2O + H+ -> 2'-deoxyinosine + ammonium  (cytosol)
   Genes: (Ecto_sp6_S_contig131_2908_1 and Ecto_sp6_S_contig190_5614_1) or (Ecto_sp6_S_contig43_12224_1) or (Ecto_sp6_S_contig11_1228_1) or (Ecto_sp6_S_contig131_2908_1) or (Ecto_sp6_S_contig190_5614_1) or (Ecto_sp6_S_contig70_16220_1) or (Ecto_sp6_S_contig70_16221_1) or (Ecto_sp6_S_contig51_13575_1) or (Ecto_sp6_S_contig23_7253_1) or (Ecto_sp6_S_contig12_2088_1)

purine ribonucleosides degradation
1. adenosine deaminase (ADENODEAMIN-RXN)
   adenosine + H2O + H+ -> inosine + ammonium  (cytosol)
   Genes: (Ecto_sp6_S_contig131_2908_1 and Ecto_sp6_S_contig190_5614_1) or (Ecto_sp6_S_contig70_16221_1) or (Ecto_sp6_S_contig51_13575_1) or (Ecto_sp6_S_contig23_7253_1) or (Ecto_sp6_S_contig12_2088_1) or (Ecto_sp6_S_contig11_1228_1) or (Ecto_sp6_S_contig43_12224_1) or (Ecto_sp6_S_contig70_16220_1) or (Ecto_sp6_S_contig131_2908_1) or (Ecto_sp6_S_contig190_5614_1)
2. D-Ribose 1,5-phosphomutase (PPENTOMUT-RXN)
   α-D-ribose-1-phosphate <-> D-ribose 5-phosphate  (cytosol)
   Genes: Ecto_sp6_S_contig8_17175_1

adenine and adenosine salvage V
1. adenosine deaminase (ADENODEAMIN-RXN)
   adenosine + H2O + H+ -> inosine + ammonium  (cytosol)
   Genes: (Ecto_sp6_S_contig131_2908_1 and Ecto_sp6_S_contig190_5614_1) or (Ecto_sp6_S_contig70_16221_1) or (Ecto_sp6_S_contig51_13575_1) or (Ecto_sp6_S_contig23_7253_1) or (Ecto_sp6_S_contig12_2088_1) or (Ecto_sp6_S_contig11_1228_1) or (Ecto_sp6_S_contig43_12224_1) or (Ecto_sp6_S_contig70_16220_1) or (Ecto_sp6_S_contig131_2908_1) or (Ecto_sp6_S_contig190_5614_1)

adenine and adenosine salvage III
1. adenosine deaminase (ADENODEAMIN-RXN)
   adenosine + H2O + H+ -> inosine + ammonium  (cytosol)
   Genes: (Ecto_sp6_S_contig131_2908_1 and Ecto_sp6_S_contig190_5614_1) or (Ecto_sp6_S_contig70_16221_1) or (Ecto_sp6_S_contig51_13575_1) or (Ecto_sp6_S_contig23_7253_1) or (Ecto_sp6_S_contig12_2088_1) or (Ecto_sp6_S_contig11_1228_1) or (Ecto_sp6_S_contig43_12224_1) or (Ecto_sp6_S_contig70_16220_1) or (Ecto_sp6_S_contig131_2908_1) or (Ecto_sp6_S_contig190_5614_1)
2. IMP:pyrophosphate phosphoribosyltransferase (HYPOXANPRIBOSYLTRAN-RXN)
   hypoxanthine + 5-phospho-α-D-ribose 1-diphosphate -> IMP + diphosphate  (cytosol)
   Genes: Ecto_sp6_S_contig4_11484_1

adenine and adenosine salvage VI
1. ATP:adenosine 5'-phosphotransferase (ADENOSINE-KINASE-RXN)
   adenosine + ATP -> H+ + AMP + ADP  (cytosol)
   Genes: Ecto_sp6_S_contig68_15755_1

L-methionine degradation I (to L-homocysteine)
1. S-Adenosyl-L-homocysteine hydrolase (ADENOSYLHOMOCYSTEINASE-RXN)
   S-adenosyl-L-homocysteine + H2O -> L-homocysteine + adenosine  (cytosol)
   Genes: (Ecto_sp6_S_contig54_13991_1) or (Ecto_sp6_S_contig28_8378_1)
2. ATP:L-methione S-adenosyltransferase (S-ADENMETSYN-RXN)
   ATP + L-methionine + H2O -> S-adenosyl-L-methionine + phosphate + diphosphate  (cytosol)
   Genes: Ecto_sp6_S_contig52_13785_1

autoinducer AI-2 biosynthesis II (Vibrio)
1. S-Adenosyl-L-homocysteine homocysteinylribohydrolase (ADENOSYLHOMOCYSTEINE-NUCLEOSIDASE-RXN)
   S-adenosyl-L-homocysteine + H2O -> S-ribosyl-L-homocysteine + adenine  (cytosol)
   Genes: (Ecto_sp6_S_contig39_11185_1 and Ecto_sp6_S_contig39_11184_1) or (Ecto_sp6_S_contig37_10755_1)

autoinducer AI-2 biosynthesis I
1. S-Adenosyl-L-homocysteine homocysteinylribohydrolase (ADENOSYLHOMOCYSTEINE-NUCLEOSIDASE-RXN)
   S-adenosyl-L-homocysteine + H2O -> S-ribosyl-L-homocysteine + adenine  (cytosol)
   Genes: (Ecto_sp6_S_contig39_11185_1 and Ecto_sp6_S_contig39_11184_1) or (Ecto_sp6_S_contig37_10755_1)

adenine salvage
1. AMP:pyrophosphate phosphoribosyltransferase (ADENPRIBOSYLTRAN-RXN)
   adenine + 5-phospho-α-D-ribose 1-diphosphate -> AMP + diphosphate  (cytosol)
   Genes: Ecto_sp6_S_contig19_5505_1
2. IMP:pyrophosphate phosphoribosyltransferase (HYPOXANPRIBOSYLTRAN-RXN)
   hypoxanthine + 5-phospho-α-D-ribose 1-diphosphate -> IMP + diphosphate  (cytosol)
   Genes: Ecto_sp6_S_contig4_11484_1

adenine and adenosine salvage II
1. AMP:pyrophosphate phosphoribosyltransferase (ADENPRIBOSYLTRAN-RXN)
   adenine + 5-phospho-α-D-ribose 1-diphosphate -> AMP + diphosphate  (cytosol)
   Genes: Ecto_sp6_S_contig19_5505_1

adenine and adenosine salvage I
1. AMP:pyrophosphate phosphoribosyltransferase (ADENPRIBOSYLTRAN-RXN)
   adenine + 5-phospho-α-D-ribose 1-diphosphate -> AMP + diphosphate  (cytosol)
   Genes: Ecto_sp6_S_contig19_5505_1

sulfate activation for sulfonation
1. ATP:sulfate adenylyltransferase (SULFATE-ADENYLYLTRANS-RXN)
   ATP + H+ + sulfate <-> adenosine 5'-phosphosulfate + diphosphate  (cytosol)
   Genes: (Ecto_sp6_S_contig29_8623_1 and Ecto_sp6_S_contig58_14410_1) or (Ecto_sp6_S_contig116_1759_1) or (Ecto_sp6_S_contig11_1349_1) or (Ecto_sp6_S_contig27_8240_1) or (Ecto_sp6_S_contig23_7274_1) or (Ecto_sp6_S_contig29_8623_1) or (Ecto_sp6_S_contig58_14410_1)
2. ATP:adenylylsulfate 3'-phosphotransferase (ADENYLYLSULFKIN-RXN)
   adenosine 5'-phosphosulfate + ATP -> H+ + 3'-phosphoadenylyl-sulfate + ADP  (cytosol)
   Genes: (Ecto_sp6_S_contig29_8623_1 and Ecto_sp6_S_contig58_14410_1) or (Ecto_sp6_S_contig11_1349_1) or (Ecto_sp6_S_contig27_8240_1) or (Ecto_sp6_S_contig58_14410_1) or (Ecto_sp6_S_contig23_7274_1) or (Ecto_sp6_S_contig3_8827_1) or (Ecto_sp6_S_contig29_8623_1)

adenosine deoxyribonucleotides de novo biosynthesis
1. ADP reductase (ADPREDUCT-RXN)
   ADP + a reduced thioredoxin -> dADP + an oxidized thioredoxin + H2O  (cytosol)
   Genes: (Ecto_sp6_S_contig1_346_1) or (Ecto_sp6_S_contig6_14703_1) or (Ecto_sp6_S_contig58_14373_1) or (Ecto_sp6_S_contig129_2593_1) or (Ecto_sp6_S_contig40_11766_1) or (Ecto_sp6_S_contig3_8930_1) or (Ecto_sp6_S_contig156_4314_1 and Ecto_sp6_S_contig192_5638_1) or (Ecto_sp6_S_contig399_11213_1) or (Ecto_sp6_S_contig18_5259_1) or (Ecto_sp6_S_contig133_3073_1) or (Ecto_sp6_S_contig1_345_1) or (Ecto_sp6_S_contig129_2594_1) or (Ecto_sp6_S_contig133_3026_1) or (Ecto_sp6_S_contig34_10221_1 and Ecto_sp6_S_contig133_3073_1 and Ecto_sp6_S_contig161_4648_1) or (Ecto_sp6_S_contig34_10221_1 and Ecto_sp6_S_contig3_8930_1 and Ecto_sp6_S_contig133_3073_1 and Ecto_sp6_S_contig161_4648_1) or (Ecto_sp6_S_contig129_2593_1 and Ecto_sp6_S_contig40_11766_1) or (Ecto_sp6_S_contig156_4314_1)
2. nucleoside diphosphate kinase (DADPKIN-RXN)
   ATP + dADP -> ADP + dATP  (cytosol)
   Genes: (Ecto_sp6_S_contig28_8349_1) or (Ecto_sp6_S_contig1_346_1) or (Ecto_sp6_S_contig40_11766_1) or (Ecto_sp6_S_contig16_4586_1) or (Ecto_sp6_S_contig18_5243_1) or (Ecto_sp6_S_contig13_2698_1) or (Ecto_sp6_S_contig21_6665_1) or (Ecto_sp6_S_contig129_2594_1) or (Ecto_sp6_S_contig1_345_1) or (Ecto_sp6_S_contig129_2593_1) or (Ecto_sp6_S_contig13_2728_1) or (Ecto_sp6_S_contig7_16010_1) or (Ecto_sp6_S_contig28_8435_1) or (Ecto_sp6_S_contig15_4060_1) or (Ecto_sp6_S_contig7_15932_1) or (Ecto_sp6_S_contig38_10980_1) or (Ecto_sp6_S_contig41_11929_1) or (Ecto_sp6_S_contig105_983_1) or (Ecto_sp6_S_contig110_1490_1) or (Ecto_sp6_S_contig129_2593_1 and Ecto_sp6_S_contig40_11766_1) or (Ecto_sp6_S_contig13_2728_1 and Ecto_sp6_S_contig18_5243_1) or (Ecto_sp6_S_contig31_9544_1) or (Ecto_sp6_S_contig66_15509_1) or (Ecto_sp6_S_contig399_11213_1) or (Ecto_sp6_S_contig133_3026_1)

L-arginine degradation III (arginine decarboxylase/agmatinase pathway)
1. L-Arginine carboxy-lyase (ARGDECARBOX-RXN)
   L-arginine + H+ -> agmatine + CO2  (cytosol)
   Genes: Ecto_sp6_S_contig9_18037_1
2. Agmatine amidinohydrolase (AGMATIN-RXN)
   H2O + agmatine -> urea + putrescine  (cytosol)
   Genes: (Ecto_sp6_S_contig1_408_1) or (Ecto_sp6_S_contig28_8476_1)

putrescine biosynthesis I
1. L-Arginine carboxy-lyase (ARGDECARBOX-RXN)
   L-arginine + H+ -> agmatine + CO2  (cytosol)
   Genes: Ecto_sp6_S_contig9_18037_1
2. Agmatine amidinohydrolase (AGMATIN-RXN)
   H2O + agmatine -> urea + putrescine  (cytosol)
   Genes: (Ecto_sp6_S_contig1_408_1) or (Ecto_sp6_S_contig28_8476_1)

glycine biosynthesis III
1. L-Alanine:glyoxylate aminotransferase (ALANINE--GLYOXYLATE-AMINOTRANSFERASE-RXN)
   glyoxylate + L-alanine <-> glycine + pyruvate  (cytosol)
   Genes: (Ecto_sp6_S_contig5_13223_1 and Ecto_sp6_S_contig5_13224_1) or (Ecto_sp6_S_contig138_3366_1)

L-alanine biosynthesis II
1. L-Alanine:2-oxoglutarate aminotransferase (ALANINE-AMINOTRANSFERASE-RXN)
   2-oxoglutarate + L-alanine <-> L-glutamate + pyruvate  (cytosol)
   Genes: (Ecto_sp6_S_contig5_13224_1) or (Ecto_sp6_S_contig138_3366_1) or (Ecto_sp6_S_contig5_13223_1 and Ecto_sp6_S_contig5_13224_1) or (Ecto_sp6_S_contig5_13223_1)

PWY-8188
1. L-Alanine:2-oxoglutarate aminotransferase (ALANINE-AMINOTRANSFERASE-RXN)
   2-oxoglutarate + L-alanine <-> L-glutamate + pyruvate  (cytosol)
   Genes: (Ecto_sp6_S_contig5_13224_1) or (Ecto_sp6_S_contig138_3366_1) or (Ecto_sp6_S_contig5_13223_1 and Ecto_sp6_S_contig5_13224_1) or (Ecto_sp6_S_contig5_13223_1)
2. (R)-Lactate:NAD+ oxidoreductase (DLACTDEHYDROGNAD-RXN)
   (R)-lactate + NAD+ <-> pyruvate + NADH + H+  (cytosol)
   Genes: (Ecto_sp6_S_contig83_17530_1) or (Ecto_sp6_S_contig41_11872_1)

L-alanine degradation III
1. L-Alanine:2-oxoglutarate aminotransferase (ALANINE-AMINOTRANSFERASE-RXN)
   2-oxoglutarate + L-alanine <-> L-glutamate + pyruvate  (cytosol)
   Genes: (Ecto_sp6_S_contig5_13224_1) or (Ecto_sp6_S_contig138_3366_1) or (Ecto_sp6_S_contig5_13223_1 and Ecto_sp6_S_contig5_13224_1) or (Ecto_sp6_S_contig5_13223_1)

PWY-8189
1. L-Alanine:2-oxoglutarate aminotransferase (ALANINE-AMINOTRANSFERASE-RXN)
   2-oxoglutarate + L-alanine <-> L-glutamate + pyruvate  (cytosol)
   Genes: (Ecto_sp6_S_contig5_13224_1) or (Ecto_sp6_S_contig138_3366_1) or (Ecto_sp6_S_contig5_13223_1 and Ecto_sp6_S_contig5_13224_1) or (Ecto_sp6_S_contig5_13223_1)

ethanol degradation I
1. alcohol dehydrogenase (NAD+) (ALCOHOL-DEHYDROG-RXN)
   ethanol + NAD+ <-> acetaldehyde + NADH + H+  (cytosol)
   Genes: (Ecto_sp6_S_contig13_2835_1) or (Ecto_sp6_S_contig309_9354_1 and Ecto_sp6_S_contig83_17520_1) or (Ecto_sp6_S_contig8_17237_1) or (Ecto_sp6_S_contig24_7471_1) or (Ecto_sp6_S_contig146_3846_1) or (Ecto_sp6_S_contig100_725_1) or (Ecto_sp6_S_contig8_17236_1) or (Ecto_sp6_S_contig5_13183_1) or (Ecto_sp6_S_contig8_17236_1 and Ecto_sp6_S_contig8_17237_1)

pyruvate fermentation to ethanol II
1. alcohol dehydrogenase (NAD+) (ALCOHOL-DEHYDROG-RXN)
   ethanol + NAD+ <-> acetaldehyde + NADH + H+  (cytosol)
   Genes: (Ecto_sp6_S_contig13_2835_1) or (Ecto_sp6_S_contig309_9354_1 and Ecto_sp6_S_contig83_17520_1) or (Ecto_sp6_S_contig8_17237_1) or (Ecto_sp6_S_contig24_7471_1) or (Ecto_sp6_S_contig146_3846_1) or (Ecto_sp6_S_contig100_725_1) or (Ecto_sp6_S_contig8_17236_1) or (Ecto_sp6_S_contig5_13183_1) or (Ecto_sp6_S_contig8_17236_1 and Ecto_sp6_S_contig8_17237_1)

acetaldehyde biosynthesis I
1. alcohol dehydrogenase (NAD+) (ALCOHOL-DEHYDROG-RXN)
   ethanol + NAD+ <-> acetaldehyde + NADH + H+  (cytosol)
   Genes: (Ecto_sp6_S_contig13_2835_1) or (Ecto_sp6_S_contig309_9354_1 and Ecto_sp6_S_contig83_17520_1) or (Ecto_sp6_S_contig8_17237_1) or (Ecto_sp6_S_contig24_7471_1) or (Ecto_sp6_S_contig146_3846_1) or (Ecto_sp6_S_contig100_725_1) or (Ecto_sp6_S_contig8_17236_1) or (Ecto_sp6_S_contig5_13183_1) or (Ecto_sp6_S_contig8_17236_1 and Ecto_sp6_S_contig8_17237_1)

pyruvate fermentation to ethanol III
1. alcohol dehydrogenase (NAD+) (ALCOHOL-DEHYDROG-RXN)
   ethanol + NAD+ <-> acetaldehyde + NADH + H+  (cytosol)
   Genes: (Ecto_sp6_S_contig13_2835_1) or (Ecto_sp6_S_contig309_9354_1 and Ecto_sp6_S_contig83_17520_1) or (Ecto_sp6_S_contig8_17237_1) or (Ecto_sp6_S_contig24_7471_1) or (Ecto_sp6_S_contig146_3846_1) or (Ecto_sp6_S_contig100_725_1) or (Ecto_sp6_S_contig8_17236_1) or (Ecto_sp6_S_contig5_13183_1) or (Ecto_sp6_S_contig8_17236_1 and Ecto_sp6_S_contig8_17237_1)

pyruvate fermentation to ethanol I
1. alcohol dehydrogenase (NAD+) (ALCOHOL-DEHYDROG-RXN)
   ethanol + NAD+ <-> acetaldehyde + NADH + H+  (cytosol)
   Genes: (Ecto_sp6_S_contig13_2835_1) or (Ecto_sp6_S_contig309_9354_1 and Ecto_sp6_S_contig83_17520_1) or (Ecto_sp6_S_contig8_17237_1) or (Ecto_sp6_S_contig24_7471_1) or (Ecto_sp6_S_contig146_3846_1) or (Ecto_sp6_S_contig100_725_1) or (Ecto_sp6_S_contig8_17236_1) or (Ecto_sp6_S_contig5_13183_1) or (Ecto_sp6_S_contig8_17236_1 and Ecto_sp6_S_contig8_17237_1)

trehalose degradation VI (periplasmic)
1. alpha,alpha-trehalase (TREHALA-RXN)
   α,α-trehalose + H2O -> β-D-glucopyranose + α-D-glucopyranose  (cytosol)
   Genes: (Ecto_sp6_S_contig73_16471_1 and Ecto_sp6_S_contig329_9847_1 and Ecto_sp6_S_contig73_16472_1 and Ecto_sp6_S_contig47_12835_1 and Ecto_sp6_S_contig329_9846_1 and Ecto_sp6_S_contig47_12836_1) or (Ecto_sp6_S_contig2_5774_1) or (Ecto_sp6_S_contig3_9113_1) or (Ecto_sp6_S_contig2_5809_1) or (Ecto_sp6_S_contig17_4793_1) or (Ecto_sp6_S_contig73_16471_1 and Ecto_sp6_S_contig329_9847_1) or (Ecto_sp6_S_contig73_16472_1 and Ecto_sp6_S_contig329_9846_1) or (Ecto_sp6_S_contig2_5809_1 and Ecto_sp6_S_contig17_4793_1) or (Ecto_sp6_S_contig47_12835_1)
2. alpha-D-Glucose 1-epimerase (ALDOSE-1-EPIMERASE-RXN)
   α-D-glucopyranose <-> β-D-glucopyranose  (cytosol)
   Genes: (Ecto_sp6_S_contig10_520_1) or (Ecto_sp6_S_contig19_5444_1) or (Ecto_sp6_S_contig49_13054_1)

octane oxidation
1. 1-hydroxylase (ALKANE-1-MONOOXYGENASE-RXN)
   octane + dioxygen + 2 a reduced rubredoxin + 2 H+ -> octan-1-ol + H2O + 2 an oxidized rubredoxin  (cytosol)
   Genes: Ecto_sp6_S_contig12_2121_1

allantoin degradation to ureidoglycolate I (urea producing)
1. Allantoate amidinohydrolase (ALLANTOICASE-RXN)
   H2O + allantoate -> (S)-ureidoglycolate + urea  (cytosol)
   Genes: (Ecto_sp6_S_contig48_12961_1) or (Ecto_sp6_S_contig14_3570_1)

melibiose degradation
1. alpha-galactosidase (ALPHAGALACTOSID-RXN)
   melibiose + H2O -> Galactose + D-glucopyranose  (cytosol)
   Genes: (Ecto_sp6_S_contig54_14009_1) or (Ecto_sp6_S_contig1_78_1) or (Ecto_sp6_S_contig54_14009_1 and Ecto_sp6_S_contig1_78_1)

L-threonine degradation III (to methylglyoxal)
1. Aminoacetone:oxygen oxidoreductase(deaminating)(flavin-containing) (AMACETOXID-RXN)
   aminoacetone + H2O + dioxygen -> methylglyoxal + ammonium + hydrogen peroxide  (cytosol)
   Genes: (Ecto_sp6_S_contig96_18633_1) or (Ecto_sp6_S_contig4_11509_1) or (Ecto_sp6_S_contig44_12373_1) or (Ecto_sp6_S_contig41_11904_1) or (Ecto_sp6_S_contig10_508_1 and Ecto_sp6_S_contig10_509_1) or (Ecto_sp6_S_contig10_508_1) or (Ecto_sp6_S_contig10_509_1)

2-nitrobenzoate degradation I
1. 2-Amino-3-carboxymuconate semialdehyde carboxy-lyase (AMINO-CARBOXYMUCONATE-SEMIALDEHYDE-RXN)
   2-amino-3-carboxymuconate-6-semialdehyde + H+ -> (2Z,4E)-2-amino-6-oxohexa-2,4-dienoate + CO2  (cytosol)
   Genes: Ecto_sp6_S_contig12_2063_1

4-hydroxy-2(1H)-quinolone biosynthesis
1. Chorismate pyruvate-lyase (amino-accepting) (ANTHRANSYN-RXN)
   chorismate + L-glutamine -> H+ + anthranilate + L-glutamate + pyruvate  (cytosol)
   Genes: (Ecto_sp6_S_contig65_15386_1) or (Ecto_sp6_S_contig273_8309_1 and Ecto_sp6_S_contig26_7964_1) or (Ecto_sp6_S_contig16_4412_1)

acridone alkaloid biosynthesis
1. Chorismate pyruvate-lyase (amino-accepting) (ANTHRANSYN-RXN)
   chorismate + L-glutamine -> H+ + anthranilate + L-glutamate + pyruvate  (cytosol)
   Genes: (Ecto_sp6_S_contig65_15386_1) or (Ecto_sp6_S_contig273_8309_1 and Ecto_sp6_S_contig26_7964_1) or (Ecto_sp6_S_contig16_4412_1)

flavonoid biosynthesis (in equisetum)
1. rxn01178 (NARINGENIN-CHALCONE-SYNTHASE-RXN)
   3 H+ + 3 malonyl-CoA + (E)-4-coumaroyl-CoA -> naringenin chalcone + 3 CO2 + 4 coenzyme A  (cytosol)
   Genes: (Ecto_sp6_S_contig26_7995_1) or (Ecto_sp6_S_contig37_10693_1) or (Ecto_sp6_S_contig15_4059_1) or (Ecto_sp6_S_contig37_10693_1 and Ecto_sp6_S_contig26_7995_1) or (Ecto_sp6_S_contig37_10693_1 and Ecto_sp6_S_contig26_7995_1 and Ecto_sp6_S_contig15_4059_1)
2. Naringenin chalcone isomerase (APIGNAR-RXN)
   naringenin chalcone -> (2S)-naringenin  (cytosol)
   Genes: (Ecto_sp6_S_contig33_9973_1 and Ecto_sp6_S_contig33_9971_1 and Ecto_sp6_S_contig33_9972_1) or (Ecto_sp6_S_contig33_9973_1 and Ecto_sp6_S_contig33_9972_1) or (Ecto_sp6_S_contig33_9971_1) or (Ecto_sp6_S_contig33_9973_1) or (Ecto_sp6_S_contig33_9972_1) or (Ecto_sp6_S_contig172_5015_1) or (Ecto_sp6_S_contig31_9422_1)

lipoxin biosynthesis
1. Arachidonate:oxygen 15-oxidoreductase (ARACHIDONATE-15-LIPOXYGENASE-RXN)
   arachidonate + dioxygen -> (15S)-HpETE  (cytosol)
   Genes: Ecto_sp6_S_contig210_6682_1 and Ecto_sp6_S_contig210_6681_1 and Ecto_sp6_S_contig127_2495_1 and Ecto_sp6_S_contig17_4827_1 and Ecto_sp6_S_contig127_2494_1

arginine dependent acid resistance
1. L-Arginine carboxy-lyase (ARGDECARBOX-RXN)
   L-arginine + H+ -> agmatine + CO2  (cytosol)
   Genes: Ecto_sp6_S_contig9_18037_1

spermidine biosynthesis III
1. L-Arginine carboxy-lyase (ARGDECARBOX-RXN)
   L-arginine + H+ -> agmatine + CO2  (cytosol)
   Genes: Ecto_sp6_S_contig9_18037_1
2. S-Adenosyl-L-methionine carboxy-lyase (SAMDECARB-RXN)
   S-adenosyl-L-methionine + H+ -> CO2 + S-adenosyl 3-(methylsulfanyl)propylamine  (cytosol)
   Genes: (Ecto_sp6_S_contig28_8386_1) or (Ecto_sp6_S_contig11_1184_1) or (Ecto_sp6_S_contig66_15472_1) or (Ecto_sp6_S_contig28_8386_1 and Ecto_sp6_S_contig11_1184_1) or (Ecto_sp6_S_contig11_1182_1)

L-arginine degradation VII (arginase 3 pathway)
1. L-Arginine amidinohydrolase (ARGINASE-RXN)
   H2O + L-arginine <-> urea + L-ornithine  (cytosol)
   Genes: (Ecto_sp6_S_contig27_8173_1) or (Ecto_sp6_S_contig87_17801_1) or (Ecto_sp6_S_contig42_12091_1)
2. L-Ornithine ammonia-lyase(cyclizing) (ORNITHINE-CYCLODEAMINASE-RXN)
   L-ornithine -> L-proline + ammonium  (cytosol)
   Genes: Ecto_sp6_S_contig24_7362_1

putrescine biosynthesis III
1. L-Arginine amidinohydrolase (ARGINASE-RXN)
   H2O + L-arginine <-> urea + L-ornithine  (cytosol)
   Genes: (Ecto_sp6_S_contig27_8173_1) or (Ecto_sp6_S_contig87_17801_1) or (Ecto_sp6_S_contig42_12091_1)
2. L-Ornithine carboxy-lyase (ORNDECARBOX-RXN)
   H+ + L-ornithine -> CO2 + putrescine  (cytosol)
   Genes: (Ecto_sp6_S_contig28_8386_1) or (Ecto_sp6_S_contig49_13090_1) or (Ecto_sp6_S_contig11_1184_1) or (Ecto_sp6_S_contig28_8386_1 and Ecto_sp6_S_contig11_1184_1) or (Ecto_sp6_S_contig32_9636_1)

L-tryptophan degradation VI (via tryptamine)
1. L-Tryptophan decarboxy-lyase (AROMATIC-L-AMINO-ACID-DECARBOXYLASE-RXN)
   L-tryptophan + H+ -> tryptamine + CO2  (cytosol)
   Genes: (Ecto_sp6_S_contig39_11131_1) or (Ecto_sp6_S_contig4_11578_1) or (Ecto_sp6_S_contig31_9474_1) or (Ecto_sp6_S_contig107_1097_1)
2. Tryptamine:oxygen oxidoreductase(deaminating)(flavin-containing) (RXN-1401)
   tryptamine + H2O + dioxygen -> ammonium + (indol-3-yl)acetaldehyde + hydrogen peroxide  (cytosol)
   Genes: (Ecto_sp6_S_contig26_8000_1) or (Ecto_sp6_S_contig10_431_1) or (Ecto_sp6_S_contig10_508_1 and Ecto_sp6_S_contig10_509_1) or (Ecto_sp6_S_contig2_5973_1)

secologanin and strictosidine biosynthesis
1. L-Tryptophan decarboxy-lyase (AROMATIC-L-AMINO-ACID-DECARBOXYLASE-RXN)
   L-tryptophan + H+ -> tryptamine + CO2  (cytosol)
   Genes: (Ecto_sp6_S_contig39_11131_1) or (Ecto_sp6_S_contig4_11578_1) or (Ecto_sp6_S_contig31_9474_1) or (Ecto_sp6_S_contig107_1097_1)
2. 3-alpha(S)-Strictosidine tryptamine-lyase (STRICTOSIDINE-SYNTHASE-RXN)
   tryptamine + secologanin -> 3-α(S)-strictosidine + H2O  (cytosol)
   Genes: Ecto_sp6_S_contig306_9341_1 and Ecto_sp6_S_contig31_9516_1

beta-carboline biosynthesis
1. L-Tryptophan decarboxy-lyase (AROMATIC-L-AMINO-ACID-DECARBOXYLASE-RXN)
   L-tryptophan + H+ -> tryptamine + CO2  (cytosol)
   Genes: (Ecto_sp6_S_contig39_11131_1) or (Ecto_sp6_S_contig4_11578_1) or (Ecto_sp6_S_contig31_9474_1) or (Ecto_sp6_S_contig107_1097_1)

psilocybin biosynthesis
1. L-Tryptophan decarboxy-lyase (AROMATIC-L-AMINO-ACID-DECARBOXYLASE-RXN)
   L-tryptophan + H+ -> tryptamine + CO2  (cytosol)
   Genes: (Ecto_sp6_S_contig39_11131_1) or (Ecto_sp6_S_contig4_11578_1) or (Ecto_sp6_S_contig31_9474_1) or (Ecto_sp6_S_contig107_1097_1)
2. RXN-19124
   4-hydroxy-L-tryptophan + H+ -> 4-hydroxytryptamine + CO2  (cytosol)
   Genes: (Ecto_sp6_S_contig4_11578_1) or (Ecto_sp6_S_contig39_11131_1) or (Ecto_sp6_S_contig31_9474_1) or (Ecto_sp6_S_contig107_1097_1)

hydroxycinnamic acid serotonin amides biosynthesis
1. L-Tryptophan decarboxy-lyase (AROMATIC-L-AMINO-ACID-DECARBOXYLASE-RXN)
   L-tryptophan + H+ -> tryptamine + CO2  (cytosol)
   Genes: (Ecto_sp6_S_contig39_11131_1) or (Ecto_sp6_S_contig4_11578_1) or (Ecto_sp6_S_contig31_9474_1) or (Ecto_sp6_S_contig107_1097_1)

L-asparagine biosynthesis II
1. L-Aspartate:ammonia ligase (AMP-forming) (ASNSYNA-RXN)
   ATP + L-aspartate + ammonium -> diphosphate + AMP + L-asparagine + H+  (cytosol)
   Genes: Ecto_sp6_S_contig184_5337_1

L-asparagine biosynthesis I
1. L-aspartate:L-glutamine amido-ligase (AMP-forming) (ASNSYNB-RXN)
   ATP + L-aspartate + L-glutamine + H2O -> H+ + AMP + diphosphate + L-asparagine + L-glutamate  (cytosol)
   Genes: (Ecto_sp6_S_contig184_5337_1) or (Ecto_sp6_S_contig13_2766_1) or (Ecto_sp6_S_contig10_604_1) or (Ecto_sp6_S_contig93_18472_1) or (Ecto_sp6_S_contig80_17263_1)

L-aspartate degradation I
1. L-Aspartate:2-oxoglutarate aminotransferase (ASPAMINOTRANS-RXN)
   L-aspartate + 2-oxoglutarate <-> oxaloacetate + L-glutamate  (cytosol)
   Genes: (Ecto_sp6_S_contig5_13217_1) or (Ecto_sp6_S_contig57_14301_1) or (Ecto_sp6_S_contig94_18549_1) or (Ecto_sp6_S_contig16_4473_1)

L-aspartate degradation II
1. L-Aspartate:2-oxoglutarate aminotransferase (ASPAMINOTRANS-RXN)
   L-aspartate + 2-oxoglutarate <-> oxaloacetate + L-glutamate  (cytosol)
   Genes: (Ecto_sp6_S_contig5_13217_1) or (Ecto_sp6_S_contig57_14301_1) or (Ecto_sp6_S_contig94_18549_1) or (Ecto_sp6_S_contig16_4473_1)
2. (S)-malate:NAD+ oxidoreductase (MALATE-DEH-RXN)
   (S)-malate + NAD+ <-> oxaloacetate + NADH + H+  (cytosol)
   Genes: (Ecto_sp6_S_contig19_5489_1) or (Ecto_sp6_S_contig41_12001_1) or (Ecto_sp6_S_contig25_7593_1) or (Ecto_sp6_S_contig156_4311_1) or (Ecto_sp6_S_contig19_5488_1)

L-aspartate biosynthesis
1. L-Aspartate:2-oxoglutarate aminotransferase (ASPAMINOTRANS-RXN)
   L-aspartate + 2-oxoglutarate <-> oxaloacetate + L-glutamate  (cytosol)
   Genes: (Ecto_sp6_S_contig5_13217_1) or (Ecto_sp6_S_contig57_14301_1) or (Ecto_sp6_S_contig94_18549_1) or (Ecto_sp6_S_contig16_4473_1)

L-glutamate degradation II
1. L-Aspartate:2-oxoglutarate aminotransferase (ASPAMINOTRANS-RXN)
   L-aspartate + 2-oxoglutarate <-> oxaloacetate + L-glutamate  (cytosol)
   Genes: (Ecto_sp6_S_contig5_13217_1) or (Ecto_sp6_S_contig57_14301_1) or (Ecto_sp6_S_contig94_18549_1) or (Ecto_sp6_S_contig16_4473_1)

L-asparagine degradation I
1. L-Asparagine amidohydrolase (ASPARAGHYD-RXN)
   L-asparagine + H2O -> L-aspartate + ammonium  (cytosol)
   Genes: Ecto_sp6_S_contig49_12984_1

superpathway of L-aspartate and L-asparagine biosynthesis
1. L-Asparagine amidohydrolase (ASPARAGHYD-RXN)
   L-asparagine + H2O -> L-aspartate + ammonium  (cytosol)
   Genes: Ecto_sp6_S_contig49_12984_1

cremeomycin biosynthesis
1. L-Aspartate-4-semialdehyde:NADP+ oxidoreductase (phosphorylating) (ASPARTATE-SEMIALDEHYDE-DEHYDROGENASE-RXN)
   L-aspartate 4-semialdehyde + phosphate + NADP+ <-> L-aspartyl-4-phosphate + NADPH + H+  (cytosol)
   Genes: Ecto_sp6_S_contig4_11585_1
2. ATP:L-aspartate 4-phosphotransferase (ASPARTATEKIN-RXN)
   ATP + L-aspartate -> L-aspartyl-4-phosphate + ADP  (cytosol)
   Genes: (Ecto_sp6_S_contig116_1765_1) or (Ecto_sp6_S_contig166_4709_1 and Ecto_sp6_S_contig60_14845_1) or (Ecto_sp6_S_contig151_4201_1)

grixazone biosynthesis
1. L-Aspartate-4-semialdehyde:NADP+ oxidoreductase (phosphorylating) (ASPARTATE-SEMIALDEHYDE-DEHYDROGENASE-RXN)
   L-aspartate 4-semialdehyde + phosphate + NADP+ <-> L-aspartyl-4-phosphate + NADPH + H+  (cytosol)
   Genes: Ecto_sp6_S_contig4_11585_1
2. ATP:L-aspartate 4-phosphotransferase (ASPARTATEKIN-RXN)
   ATP + L-aspartate -> L-aspartyl-4-phosphate + ADP  (cytosol)
   Genes: (Ecto_sp6_S_contig116_1765_1) or (Ecto_sp6_S_contig166_4709_1 and Ecto_sp6_S_contig60_14845_1) or (Ecto_sp6_S_contig151_4201_1)

platensimycin biosynthesis
1. L-Aspartate-4-semialdehyde:NADP+ oxidoreductase (phosphorylating) (ASPARTATE-SEMIALDEHYDE-DEHYDROGENASE-RXN)
   L-aspartate 4-semialdehyde + phosphate + NADP+ <-> L-aspartyl-4-phosphate + NADPH + H+  (cytosol)
   Genes: Ecto_sp6_S_contig4_11585_1
2. ATP:L-aspartate 4-phosphotransferase (ASPARTATEKIN-RXN)
   ATP + L-aspartate -> L-aspartyl-4-phosphate + ADP  (cytosol)
   Genes: (Ecto_sp6_S_contig116_1765_1) or (Ecto_sp6_S_contig166_4709_1 and Ecto_sp6_S_contig60_14845_1) or (Ecto_sp6_S_contig151_4201_1)

norspermidine biosynthesis
1. L-Aspartate-4-semialdehyde:NADP+ oxidoreductase (phosphorylating) (ASPARTATE-SEMIALDEHYDE-DEHYDROGENASE-RXN)
   L-aspartate 4-semialdehyde + phosphate + NADP+ <-> L-aspartyl-4-phosphate + NADPH + H+  (cytosol)
   Genes: Ecto_sp6_S_contig4_11585_1
2. ATP:L-aspartate 4-phosphotransferase (ASPARTATEKIN-RXN)
   ATP + L-aspartate -> L-aspartyl-4-phosphate + ADP  (cytosol)
   Genes: (Ecto_sp6_S_contig116_1765_1) or (Ecto_sp6_S_contig166_4709_1 and Ecto_sp6_S_contig60_14845_1) or (Ecto_sp6_S_contig151_4201_1)

spermidine biosynthesis II
1. L-Aspartate-4-semialdehyde:NADP+ oxidoreductase (phosphorylating) (ASPARTATE-SEMIALDEHYDE-DEHYDROGENASE-RXN)
   L-aspartate 4-semialdehyde + phosphate + NADP+ <-> L-aspartyl-4-phosphate + NADPH + H+  (cytosol)
   Genes: Ecto_sp6_S_contig4_11585_1
2. ATP:L-aspartate 4-phosphotransferase (ASPARTATEKIN-RXN)
   ATP + L-aspartate -> L-aspartyl-4-phosphate + ADP  (cytosol)
   Genes: (Ecto_sp6_S_contig116_1765_1) or (Ecto_sp6_S_contig166_4709_1 and Ecto_sp6_S_contig60_14845_1) or (Ecto_sp6_S_contig151_4201_1)

L-methionine biosynthesis IV
1. L-Aspartate-4-semialdehyde:NADP+ oxidoreductase (phosphorylating) (ASPARTATE-SEMIALDEHYDE-DEHYDROGENASE-RXN)
   L-aspartate 4-semialdehyde + phosphate + NADP+ <-> L-aspartyl-4-phosphate + NADPH + H+  (cytosol)
   Genes: Ecto_sp6_S_contig4_11585_1
2. ATP:L-aspartate 4-phosphotransferase (ASPARTATEKIN-RXN)
   ATP + L-aspartate -> L-aspartyl-4-phosphate + ADP  (cytosol)
   Genes: (Ecto_sp6_S_contig116_1765_1) or (Ecto_sp6_S_contig166_4709_1 and Ecto_sp6_S_contig60_14845_1) or (Ecto_sp6_S_contig151_4201_1)

acetyl-CoA biosynthesis III (from citrate)
1. ATP:citrate oxaloacetate-lyase ((pro-3S)-CH2COO- ->acetyl-CoA) (ATP-CITRATE-PRO-S--LYASE-RXN)
   citrate + coenzyme A + ATP -> oxaloacetate + acetyl-CoA + phosphate + ADP  (cytosol)
   Genes: Ecto_sp6_S_contig52_13777_1

ATP biosynthesis
1. proton-transporting ATP synthase activity, rotational mechanism (ATPSYN-RXN)
   ATP [cytosol] + H2O [cytosol] + 3 H+ [cytosol] <-> ADP [cytosol] + phosphate [cytosol] + 4 H+ [extracellular]
   Genes: (Ecto_sp6_S_contig15_4012_1) or (Ecto_sp6_S_contig28_8350_1) or (Ecto_sp6_S_contig177_5104_1) or (Ecto_sp6_S_contig15_4011_1) or (Ecto_sp6_S_contig16_4557_1) or (Ecto_sp6_S_contig2_6082_1) or (Ecto_sp6_S_contig202_6371_1) or (Ecto_sp6_S_contig29_8595_1) or (Ecto_sp6_S_contig160_4632_1) or (Ecto_sp6_S_contig96_18669_1) or (Ecto_sp6_S_contig85_17626_1) or (Ecto_sp6_S_contig15_4012_1 and Ecto_sp6_S_contig177_5104_1) or (Ecto_sp6_S_contig55_14065_1 and Ecto_sp6_S_contig55_14061_1) or (Ecto_sp6_S_contig8_17055_1) or (Ecto_sp6_S_contig70_16253_1 and Ecto_sp6_S_contig75_16646_1) or (Ecto_sp6_S_contig56_14192_1) or (Ecto_sp6_S_contig3_9138_1) or (Ecto_sp6_S_contig1_245_1) or (Ecto_sp6_S_contig45_12422_1)

glycine betaine biosynthesis II (Gram-positive bacteria)
1. p-cumic alcohol:NAD+ oxidoreductase (BADH-RXN)
   betaine aldehyde + NAD+ + H2O <-> 2 H+ + glycine betaine + NADH  (cytosol)
   Genes: (Ecto_sp6_S_contig119_1905_1) or (Ecto_sp6_S_contig31_9420_1) or (Ecto_sp6_S_contig17_4811_1) or (Ecto_sp6_S_contig119_1905_1 and Ecto_sp6_S_contig17_4811_1)

choline degradation I
1. Choline dehydrogenase (CHD-RXN)
   choline + an oxidized electron carrier <-> betaine aldehyde + a reduced two electron carrier  (cytosol)
   Genes: Ecto_sp6_S_contig31_9420_1
2. p-cumic alcohol:NAD+ oxidoreductase (BADH-RXN)
   betaine aldehyde + NAD+ + H2O <-> 2 H+ + glycine betaine + NADH  (cytosol)
   Genes: (Ecto_sp6_S_contig119_1905_1) or (Ecto_sp6_S_contig31_9420_1) or (Ecto_sp6_S_contig17_4811_1) or (Ecto_sp6_S_contig119_1905_1 and Ecto_sp6_S_contig17_4811_1)

glycine betaine biosynthesis III (plants)
1. p-cumic alcohol:NAD+ oxidoreductase (BADH-RXN)
   betaine aldehyde + NAD+ + H2O <-> 2 H+ + glycine betaine + NADH  (cytosol)
   Genes: (Ecto_sp6_S_contig119_1905_1) or (Ecto_sp6_S_contig31_9420_1) or (Ecto_sp6_S_contig17_4811_1) or (Ecto_sp6_S_contig119_1905_1 and Ecto_sp6_S_contig17_4811_1)

choline degradation IV
1. p-cumic alcohol:NAD+ oxidoreductase (BADH-RXN)
   betaine aldehyde + NAD+ + H2O <-> 2 H+ + glycine betaine + NADH  (cytosol)
   Genes: (Ecto_sp6_S_contig119_1905_1) or (Ecto_sp6_S_contig31_9420_1) or (Ecto_sp6_S_contig17_4811_1) or (Ecto_sp6_S_contig119_1905_1 and Ecto_sp6_S_contig17_4811_1)

glycine betaine biosynthesis I (Gram-negative bacteria)
1. Choline dehydrogenase (CHD-RXN)
   choline + an oxidized electron carrier <-> betaine aldehyde + a reduced two electron carrier  (cytosol)
   Genes: Ecto_sp6_S_contig31_9420_1
2. p-cumic alcohol:NAD+ oxidoreductase (BADH-RXN)
   betaine aldehyde + NAD+ + H2O <-> 2 H+ + glycine betaine + NADH  (cytosol)
   Genes: (Ecto_sp6_S_contig119_1905_1) or (Ecto_sp6_S_contig31_9420_1) or (Ecto_sp6_S_contig17_4811_1) or (Ecto_sp6_S_contig119_1905_1 and Ecto_sp6_S_contig17_4811_1)

uracil degradation I (reductive)
1. 5,6-Dihydrouracil amidohydrolase (DIHYDROPYRIMIDINASE-RXN)
   H2O + 5,6-dihydrouracil <-> H+ + 3-ureidopropanoate  (cytosol)
   Genes: Ecto_sp6_S_contig98_18754_1
2. N-Carbamoyl-beta-alanine amidohydrolase (BETA-UREIDOPROPIONASE-RXN)
   3-ureidopropanoate + H2O + 2 H+ -> β-alanine + ammonium + CO2  (cytosol)
   Genes: Ecto_sp6_S_contig104_939_1

L-isoleucine biosynthesis V
1. L-Isoleucine:2-oxoglutarate aminotransferase (BRANCHED-CHAINAMINOTRANSFERILEU-RXN)
   L-isoleucine + 2-oxoglutarate <-> L-glutamate + (3S)-3-methyl-2-oxopentanoate  (cytosol)
   Genes: (Ecto_sp6_S_contig2_6024_1) or (Ecto_sp6_S_contig20_6207_1) or (Ecto_sp6_S_contig20_6206_1 and Ecto_sp6_S_contig20_6203_1) or (Ecto_sp6_S_contig20_6203_1) or (Ecto_sp6_S_contig20_6206_1)
2. RXN-18448
   ATP + 2-methylbutanoate + coenzyme A -> diphosphate + AMP + (2S)-2-methylbutanoyl-CoA  (cytosol)
   Genes: Ecto_sp6_S_contig125_2419_1